model_pulcherrima_curado_C4a_todas (saranicolesousa/S4WC): Carbon fixation in photosynthetic organisms
Organism: an organism or community that the file does not name
3 reactions and 3 genes.
The model file names no subsystems; reactions are grouped by the subsystem or pathway that their identifiers have in BiGG, VMH, KEGG or MetaCyc, so a group may be only a fragment of its pathway.

1. D-Fructose 6-phosphate:D-glyceraldehyde-3-phosphate glycolaldehyde transferase (2.2.1.1)
   D-erythrose 4-phosphate(2-) + D-xylulose 5-phosphate <=> beta-D-fructofuranose 6-phosphate(2-) + D-glyceraldehyde 3-phosphate(2-)  (cytosol)
   Genes: QBM89901.1

2. sedoheptulose 1.7-bisphosphate D-glyceraldehyde-3-phosphate-lyase (4.1.2.13)
   glycerone phosphate + D-erythrose 4-phosphate(2-) <=> sedoheptulose 1,7-bisphosphate(4-)  (cytosol)
   Genes: QBM88358.1

3. Sedoheptulose 1.7-bisphosphate 1-phosphohydrolase (3.1.3.11|3.1.3.37)
   H2O + sedoheptulose 1,7-bisphosphate(4-) => phosphate + sedoheptulose 7-phosphate(2-)  (cytosol)
   Genes: QBM89423.1

Genes: QBM89901.1, QBM89423.1, QBM88358.1